A KEGG organism pathway
Organism: Methylacidimicrobium sp. B4
The steps and any description are KEGG's general ones. This genome's genes are matched to them by orthology.
Only part of this genome's gene assignments is listed here.

## Reactions
- L-Glutamate => L-Glutamyl-tRNA(Glu). tRNA(Glu) + L-Glutamate + ATP <=> L-Glutamyl-tRNA(Glu) + Diphosphate + AMP (R05578, EC 6.1.1.17). Catalysed by glutamyl-tRNA synthetase: gltX (MacB4_06350).

This pathway is Porphyrin metabolism - Methylacidimicrobium sp. B4.
KEGG pathway mehb00860
Class: Metabolism > Metabolism of cofactors and vitamins

Porphyrins are a group of chemical compounds with the backbone ring structure consisting of four linked pyrrole units. Metal complexes of porphyrins, as well as those of corrinoids with the one-carbon shorter ring structure, play important biological roles. They include iron-containing heme, magnesium-containing chlorophyll, nickel-containing coenzyme F430 and cobalt-containing cobamide (such as vitamin B12 coenzyme) as shown in this map.
